Cardiolipin Biosynthesis CL(18:4(6Z,9Z,12Z,15Z)/18:1(9Z)/20:2(11Z,14Z)/18:4(6Z,9Z,12Z,15Z)) (SMP0219734)

Organism: Homo sapiens
Category: Metabolite Pathway / Metabolic

Description:
Cardiolipin (CL) is an important component of the inner mitochondrial membrane where it constitutes about 20% of the total lipid composition. It is essential for the optimal function of numerous enzymes that are involved in mitochondrial energy metabolism (Wikipedia). Cardiolipin biosynthesis occurs mainly in the mitochondria, but there also exists an alternative synthesis route for CDP-diacylglycerol that takes place in the endoplasmic reticulum. This second route may supplement this pathway. All membrane-localized enzymes are coloured dark green in the image. First, dihydroxyacetone phosphate (or glycerone phosphate) from glycolysis is used by the cytosolic enzyme glycerol-3-phosphate dehydrogenase [NAD(+)] to synthesize sn-glycerol 3-phosphate. Second, the mitochondrial outer membrane enzyme glycerol-3-phosphate acyltransferase esterifies an acyl-group to the sn-1 position of sn-glycerol 3-phosphate to form 1-acyl-sn-glycerol 3-phosphate (lysophosphatidic acid or LPA). Third, the enzyme 1-acyl-sn-glycerol-3-phosphate acyltransferase converts LPA into phosphatidic acid (PA or 1,2-diacyl-sn-glycerol 3-phosphate) by esterifying an acyl-group to the sn-2 position of the glycerol backbone. PA is then transferred to the inner mitochondrial membrane to continue cardiolipin synthesis. Fourth, magnesium-dependent phosphatidate cytidylyltransferase catalyzes the conversion of PA into CDP-diacylglycerol. Fifth, CDP-diacylglycerol--glycerol-3-phosphate 3-phosphatidyltransferase synthesizes phosphatidylglycerophosphate (PGP). Sixth, phosphatidylglycerophosphatase and protein-tyrosine phosphatase dephosphorylates PGP to form phosphatidylglycerol (PG). Last, cardiolipin synthase catalyzes the synthesis of cardiolipin by transferring a phosphatidyl group from a second CDP-diacylglycerol to PG. It requires a divalent metal cation cofactor.

Reactions among these elements:
1. Dihydroxyacetone phosphate + NADH => Glycerol 3-phosphate + NAD; enzyme: Glycerol-3-phosphate dehydrogenase [NAD(+)], cytoplasmic (GPD1)
2. Stearidonoyl-CoA + Glycerol 3-phosphate => Coenzyme A + LysoPA(18:4(6Z,9Z,12Z,15Z)/0:0); enzyme: Glycerol-3-phosphate acyltransferase (GPAM)

Proteins:
Glycerol-3-phosphate dehydrogenase [NAD(+)], cytoplasmic (GPD1, P21695); 1-Acyl-sn-glycerol-3-phosphate acyltransferase epsilon (AGPAT5, Q9NUQ2); Phosphatidate cytidylyltransferase 2 (CDS2, O95674); CDP-diacylglycerol--glycerol-3-phosphate 3-phosphatidyltransferase, mitochondrial (PGS1, Q32NB8); Phosphatidylglycerophosphatase and protein-tyrosine phosphatase 1 (PTPMT1, Q8WUK0); Cardiolipin synthase (CRLS1, Q9UJA2); Glycerol-3-phosphate acyltransferase

Genes in the diagram:
GPAM

Metabolites:
Coenzyme A; Cytidine monophosphate; Cytidine triphosphate; Dihydroxyacetone phosphate; Glycerol 3-phosphate; Hydrogen Ion; LysoPA(18:4(6Z,9Z,12Z,15Z)/0:0); NAD; NADH; Oleoyl-CoA; PA(18:4(6Z,9Z,12Z,15Z)/18:1(9Z)); PG(16:0/16:0); Phosphate; Pyrophosphate; Stearidonoyl-CoA; Water

References:
PMID 16678169, PMID 21173190, PMID 22409430, PMID 16460752, PMID 24549054, PMID 7772607, PMID 14702039, PMID 17974005